Valine, leucine and isoleucine biosynthesis in Marichromatium purpuratum 984
Subsystem of KBase model GCF_000224005.2, a genome-scale metabolic model of Marichromatium purpuratum 984. It holds 8 reactions and 7 genes.
The model file names no subsystems; reactions are grouped by the subsystem or pathway that their identifiers have in BiGG, VMH, KEGG or MetaCyc, so a group may be only a fragment of its pathway.

- H2O + Acetyl-CoA + 3-Methyl-2-oxobutanoate => CoA + H+ + 2-Isopropylmalate in the cytosol. acetyl-CoA:3-methyl-2-oxobutanoate C-acetyltransferase (thioester-hydrolysing, carboxymethyl-forming) (EC 2.3.3.13, 4.1.3.12), encoded by MARPU_RS14110 and MARPU_RS05125.
- 2-Isopropylmalate <=> H2O + 2-Isopropylmaleate in the cytosol. 2-Isopropylmalate hydro-lyase (EC 4.2.1.33), encoded by MARPU_RS06635 or MARPU_RS06630 or (MARPU_RS06635 and MARPU_RS06630).
- 3-Isopropylmalate <=> H2O + 2-Isopropylmaleate in the cytosol. 3-Isopropylmalate hydro-lyase (EC 4.2.1.33), encoded by MARPU_RS06635 or MARPU_RS06630 or (MARPU_RS06635 and MARPU_RS06630).
- 2-Aceto-2-hydroxybutanoate <=> (R)-3-Hydroxy-3-methyl-2-oxopentanoate in the cytosol. (S)-2-Aceto-2-hydroxybutanoate:NADP+ oxidoreductase (isomerizing) (EC 1.1.1.86, 5.4.99.3), encoded by MARPU_RS04450.
- NADP + 2,3-Dihydroxy-3-methylvalerate <=> NADPH + H+ + (R)-3-Hydroxy-3-methyl-2-oxopentanoate in the cytosol. (R)-2,3-Dihydroxy-3-methylpentanoate:NADP+ oxidoreductase (isomerizing) (EC 1.1.1.86), encoded by MARPU_RS04450.
- NAD + 3-Isopropylmalate <=> NADH + H+ + 2-isopropyl-3-oxosuccinate in the cytosol. 3-Isopropylmalate:NAD+ oxidoreductase (EC 1.1.1.85), encoded by MARPU_RS06640.
- 2,3-Dihydroxy-3-methylvalerate => H2O + 3MOP in the cytosol. (R)-2,3-Dihydroxy-3-methylpentanoate hydro-lyase (EC 4.2.1.9), encoded by MARPU_RS14425.
- NADP + 2,3-Dihydroxy-isovalerate <=> NADPH + H+ + 2-Oxo-3-hydroxyisovalerate in the cytosol. (R)-2,3-Dihydroxy-3-methylbutanoate:NADP+ oxidoreductase (isomerizing) (EC 1.1.1.86), encoded by MARPU_RS04450.

Genes: MARPU_RS14110, MARPU_RS05125, MARPU_RS04450, MARPU_RS06635, MARPU_RS06630, MARPU_RS06640, MARPU_RS14425